One subsystem of NT5004 (franciscozorrilla/melanie_screen_GEMs), a genome-scale metabolic model of an organism or community that the file does not name: 7 reactions and 6 genes.
The model file names no subsystems; reactions are grouped by the subsystem or pathway that their identifiers have in BiGG, VMH, KEGG or MetaCyc, so a group may be only a fragment of its pathway.

- L-Alanine + H2O + NAD+ → H+ + NADH + Ammonium + Pyruvate in the cytosol. L-alanine dehydrogenase (EC 1.4.1.1), encoded by NZ_CP040530_1_4289.
- L-Aspartate 4-semialdehyde + H+ + NADPH + Putrescine → H2O + NADP+ + Carboxyspermidine in the cytosol. Carboxyspermidine dehydrogenase (EC 1.5.1.43), encoded by NZ_CP040530_1_2520.
- H+ + Carboxyspermidine → CO2 + Spermidine in the cytosol. Carboxynorspermidine decarboxylase (EC 4.1.1.96), encoded by NZ_CP040530_1_3391.
- LL-2,6-Diaminoheptanedioate + 2-Oxoglutarate → L-Glutamate + H+ + H2O + 2,3,4,5-Tetrahydrodipicolinate in the cytosol. LL-diaminopimelate aminotransferase (EC 2.6.1.83), encoded by NZ_CP040530_1_3253.
- ATP + CoA + 4-Hydroxyphenylacetate → AMP + Diphosphate + 4 Hydroxyphenylacetyl CoA C29H42N7O18P3S in the cytosol. Phenylacetate-CoA ligase (hydroxyphenylacetate) (EC 6.2.1.-), encoded by NZ_CP040530_1_3278.
- ATP + CoA + Indole 3 acetate → AMP + Diphosphate + S-2-(indol-3-yl)acetyl-CoA in the cytosol. Phenylacetate-CoA ligase (indoleacetate), encoded by NZ_CP040530_1_3278.
- L-Glutamate 5-semialdehyde + H2O + NAD+ → L-Glutamate + 2 H+ + NADH in the cytosol. PUTA3 (EC 1.2.1.88), encoded by NZ_CP040530_1_990.

Genes: NZ_CP040530_1_4289, NZ_CP040530_1_3391, NZ_CP040530_1_2520, NZ_CP040530_1_3253, NZ_CP040530_1_3278, NZ_CP040530_1_990

Subsystem: Amino Acid Metabolism